chlorosalicylate degradation in an organism or community that the file does not name
Subsystem of MGYG000311145.gff (ParkinsonLab/ChickenGIT_modeling), a genome-scale metabolic model of an organism or community that the file does not name. It holds 3 reactions and 1 gene.

1. 3-oxoadipate:NAD+ oxidoreductase, EC 1.3.1.32
   H+ + NADH + Maleylacetate -> NAD + 3-Oxoadipate  (cytosol)
   Genes: MGYG000311145_19_13905_15338

2. 3-oxoadipate:NADP+ oxidoreductase, EC 1.3.1.32
   H+ + NADPH + Maleylacetate -> NADP + 3-Oxoadipate  (cytosol)
   Genes: MGYG000311145_19_13905_15338

3. maleylacetate reductase, EC 1.3.1.32
   H+ + NADH + 5-Methylmaleylacetate -> NAD + 2-Methyl-3-oxoadipate  (cytosol)
   Genes: MGYG000311145_19_13905_15338